One subsystem of model_acaldus_new (ruirnunes/MicrobialCommunity), a genome-scale metabolic model of an organism or community that the file does not name: 7 reactions and 5 genes.

- H2O + 2 NAD+ + UDP-glucose <-> 2 H+ + 2 NADH + UDP-glucuronate in the inside. UDP-glucose + H2O + 2 NAD+ <=> UDP-glucuronate + 2 NADH + 2 H+ (EC 1.1.1.22), encoded by AEK57425 or AEK57427 or AEK58942.
- UDP-glucuronate <-> UDP-D-galacturonate in the inside. UDP-glucuronate <=> UDP-D-galacturonate (EC 5.1.3.6), encoded by AEK58294.
- H2O + L-Gulono-1,4-lactone <-> L-Gulonate in the inside. L-Gulono-1,4-lactone + H2O <=> L-Gulonate (EC 3.1.1.25, 3.1.1.17), encoded by AEK59368.
- 2 Monodehydroascorbate <-> Ascorbate + Dehydroascorbate in the inside. 2 Monodehydroascorbate <=> Dehydroascorbate + Ascorbate (EC 1.11.1.11), no gene assigned.
- Ascorbate <-> L-xylo-Hexulonolactone in the inside. Ascorbate <=> L-xylo-Hexulonolactone (EC 1.1.3.8), no gene assigned.
- 2 Ferricytochrome c + Ascorbate <-> 2 H+ + 2 Ferrocytochrome c + Dehydroascorbate in the inside. Ascorbate + 2 Ferricytochrome c <=> Dehydroascorbate + 2 Ferrocytochrome c + 2 H+ (EC 1.3.2.3), no gene assigned.
- H2O + Dehydroascorbate <-> (4R,5S)-4,5,6-Trihydroxy-2,3-dioxohexanoate in the inside. Dehydroascorbate + H2O <=> (4R,5S)-4,5,6-Trihydroxy-2,3-dioxohexanoate (EC 3.1.1.17), encoded by AEK59368.

Subsystem: Ascorbate and aldarate metabolism